One subsystem of SRR9206504.asm1 (Gibbons-Lab/2021_microbiome_course_data), a genome-scale metabolic model of an organism or community that the file does not name: 7 reactions and 7 genes.
The model file names no subsystems; reactions are grouped by the subsystem or pathway that their identifiers have in BiGG, VMH, KEGG or MetaCyc, so a group may be only a fragment of its pathway.

1. Adenylate kinase (d form)
   DAMP + DATP <=> 2 DADP  (cytosol)
   Genes: k141_67_58

2. 3'-Phospho-5'-adenylyl sulfate 3'-phosphohydrolase, EC 3.1.3.7
   H2O + 3'-Phosphoadenylyl sulfate => Adenosine 5'-phosphosulfate + Phosphate  (cytosol)
   Genes: k141_29_71

3. Adenylate kinase
   CMP + CTP <=> 2 CDP  (cytosol)
   Genes: k141_67_58

4. Adenylate kinase
   CTP + DCMP <=> CDP + DCDP  (cytosol)
   Genes: k141_67_58

5. Nucleoside-diphosphatase (dUDP), EC 3.6.1.23
   DUDP + H2O => DUMP + H+ + Phosphate  (cytosol)
   Genes: k141_82_120

6. Nucleoside-diphosphate kinase (ATP dIDP), EC 2.7.4.6
   ATP + DIDP; 2'-deoxyinosine-5'-diphosphate(3-) <=> ADP + DITP(4-)  (cytosol)
   Genes: k141_67_58 or k141_91_61

7. Sulfate adenylyltransferase, EC 2.7.7.4
   ATP + H+ + Sulfate => Adenosine 5'-phosphosulfate + Diphosphate  (cytosol)
   Genes: k141_29_73 or (k141_29_74 and k141_29_75)

Genes: k141_67_58, k141_29_71, k141_82_120, k141_91_61, k141_29_73, k141_29_74, k141_29_75

Subsystem: Nucleotides